NAD metabolism in Staphylococcus pasteuri SP1
Subsystem of AGORA2 Staphylococcus pasteuri SP1, a genome-scale metabolic model of Staphylococcus pasteuri SP1, version 2.01. It holds 13 reactions and 9 genes.

reaction | equation | compartment | EC | gene rule | PMID
NADK: NAD Kinase | ATP + NAD+ → ADP + H+ + NADP+ | cytosol | 2.7.1.23 | g.208650.CDS.1993 | -
NADK2: NAD kinase (dTTP) | dTTP + NAD+ → dTDP + H+ + NADP+ | cytosol | 2.7.1.23 | g.208650.CDS.1993 | -
NMNAT: nicotinamide-nucleotide adenylyltransferase | ATP + H+ + NMN → NAD+ + Diphosphate | cytosol | 2.7.7.1, 2.7.7.18 | g.208650.CDS.85 | -
NMNPH: NMN phosphatase | ADP + H+ + NMN → ATP + N-Ribosylnicotinamide | cytosol | 3.1.3.2 | g.208650.CDS.2023 | -
PNP: Purine-Nucleoside Phosphorylase | phosphate + N-Ribosylnicotinamide ⇌ H+ + Nicotinamide + alpha-D-Ribose 1-phosphate | cytosol | 2.4.2.-, 2.4.2.1 | g.208650.CDS.879 | -
NNAM: nicotinamidase | H2O + Nicotinamide → Nicotinate + Ammonium | cytosol | 3.5.1.19 | g.208650.CDS.429 | -
NAPRT: NAPRTase | H+ + Nicotinate + 5-Phospho-alpha-D-ribose 1-diphosphate → Nicotinate D-ribonucleotide + Diphosphate | cytosol | 2.4.2.11 | g.208650.CDS.625 | -
NNATr: Nicotinate-Nucleotide Adenylyltransferase | ATP + H+ + Nicotinate D-ribonucleotide → Deamino-NAD+ + Diphosphate | cytosol | 2.7.7.1, 2.7.7.18 | g.208650.CDS.85 or g.208650.CDS.85 | -
NADS1: NAD synthase (nh3) | ATP + Deamino-NAD+ + Ammonium → AMP + H+ + NAD+ + Diphosphate | cytosol | 6.3.1.5, 6.3.5.1 | g.208650.CDS.808 | -
NNDMBRT: Nicotinate-nucleotide dimethylbenzimidazole phosphoribosyltransferase | 5,6-Dimethylbenzimidazole + Nicotinate D-ribonucleotide → N1-(5-Phospho-alpha-D-ribosyl)-5,6-dimethylbenzimidazole + H+ + Nicotinate | cytosol | 2.4.2.21 | - | -
NP1_r: nucleotide phosphatase | H+ + Nicotinate + alpha-D-Ribose 1-phosphate ⇌ Nicotinate D-ribonucleoside + phosphate | cytosol | 2.4.2.1 | g.208650.CDS.879 | -
NT5C: Nicotinate D-Ribonucleotide Phosphohydrolase | H2O + Nicotinate D-ribonucleotide → Nicotinate D-ribonucleoside + phosphate | cytosol | 3.1.3.-, 3.1.3.5 | g.208650.CDS.1906 | -
NNDPR: Nicotinate-Nucleotide Diphosphorylase (Carboxylating) | 2 H+ + 5-Phospho-alpha-D-ribose 1-diphosphate + quinolinate(2-) → CO2 + Nicotinate D-ribonucleotide + Diphosphate | cytosol | 2.4.2.19 | g.208650.CDS.1382 | -

Genes: g.208650.CDS.1993, g.208650.CDS.808, g.208650.CDS.625, g.208650.CDS.85, g.208650.CDS.2023, g.208650.CDS.429, g.208650.CDS.1382, g.208650.CDS.879, g.208650.CDS.1906